One subsystem of AGORA2 Streptococcus agalactiae LMG 14609, a genome-scale metabolic model of Streptococcus agalactiae LMG 14609, version 2.01: 5 reactions and 8 genes.

reaction | equation | compartment | EC | gene rule | PMID
Acetyl Coenzyme A Acp Transacylase | acyl carrier protein + Acetyl-CoA <=> Acetyl-ACP + Coenzyme A | cytosol | 2.3.1.38 | SAG0135_RS16145 and SAG0135_RS16120 | -
(3S)-3-Hydroxyacyl-CoA:NAD+ oxidoreductase | (S)-3-Hydroxyacyl-CoA + Nicotinamide adenine dinucleotide <=> 3-Oxoacyl-CoA + proton + Nicotinamide adenine dinucleotide - reduced | cytosol | - | SAG0135_RS19460 | -
(S)-3-Hydroxybutanoyl-CoA:NADP+ oxidoreductase | 3-Hydroxybutanoyl-CoA + Nicotinamide adenine dinucleotide phosphate <=> Acetoacetyl-CoA + 2 proton + Nicotinamide adenine dinucleotide phosphate - reduced | cytosol | - | WP_000153114.1 or SAG0135_RS19460 | -
Malonyl Coenzyme A-Acp Transacylase | acyl carrier protein + Malonyl-CoA <=> Coenzyme A + Malonyl-[acyl-carrier protein] | cytosol | 2.3.1.85 | SAG0135_RS16130 or WP_001044784.1 | -
Palmitoyl-CoA:retinol O-acyltransferase | O2 + Palmitoyl-CoA (n-C16:0CoA) + All-trans-Retinol => Retinyl Palmitate + Coenzyme A + Water | cytosol | - | WP_032455489.1 or SAG0135_RS20510 | -

Subsystem: Fatty acid oxidation